One subsystem of GCA_010669225.1 (dienerlab/2026_strain_course), a genome-scale metabolic model of an organism or community that the file does not name: 3 reactions and 3 genes.

1. S-Adenosyl-L-methionine:8-amino-7-oxononanoate aminotransferase, EC 2.6.1.62
   S-Adenosyl-L-methionine + 8-Amino-7-oxononanoate <=> 7-8-Diaminononanoate + S-Adenosyl-4-methylthio-2-oxobutanoate  (cytosol)
   Genes: CP048627_1_730
   KEGG R03231; MetaNetX MNXR95806

2. 7,8-Diaminononanoate:carbon-dioxide cyclo-ligase, EC 6.3.3.3
   CO2 + ATP + 7-8-Diaminononanoate => Phosphate + 3 H+ + ADP + Dethiobiotin  (cytosol)
   Genes: CP048627_1_731
   KEGG R03182; MetaNetX MNXR97180

3. Dethiobiotin:sulfur sulfurtransferase, EC 2.8.1.6
   2 S-Adenosyl-L-methionine + Dethiobiotin + 2 Reducedferredoxin + S => 2 L-Methionine + BIOT + 2 5'-Deoxyadenosine + 2 Oxidizedferredoxin  (cytosol)
   Genes: CP048627_1_408

Genes: CP048627_1_731, CP048627_1_730, CP048627_1_408

Subsystem: biotin biosynthesis from 8-amino-7-oxononanoate I